Isoquinoline alkaloid biosynthesis in Methylotenera sp. (strain 301)
Subsystem of Path2Models BMID000000141531, a genome-scale metabolic model of Methylotenera sp. (strain 301). It holds 2 reactions and 3 genes.
The model assigns no subsystems; reactions are grouped by the KEGG pathway of their KEGG reaction, so a group may be only a fragment of its pathway. Arrows are two-way because the pipeline did not curate directions.

reaction | equation | compartment | EC | gene rule | PMID
L-tyrosine:2-oxoglutarate aminotransferase | 2-oxoglutarate + L-tyrosine zwitterion ⇌ 3-(4-hydroxyphenyl)pyruvate + L-glutamate | intracellular | 2.6.1.1, 2.6.1.5, 2.6.1.57, 2.6.1.9 | M301_1439 or M301_0303 or M301_1189 | -
L-Tyrosine:oxygen oxidoreductase (deaminating) | H(+) + H2O + dioxygen + L-tyrosine zwitterion ⇌ H(+) + NH4(+) + 3-(4-hydroxyphenyl)pyruvate + hydrogen peroxide | intracellular | 1.4.3.2 | M301_0303 or M301_1189 or M301_1439 | -

Genes: M301_1439, M301_0303, M301_1189